Transport  Golgi Apparatus in Saccharomyces cerevisiae S288C
Subsystem of Sc_iND750 (matthiaskoenig/cyfluxviz-toolbox), a genome-scale metabolic model of Saccharomyces cerevisiae S288C. It holds 4 reactions.

1. CO2 Golgi transport
   CO2 [cytosol] <-> CO2 [Golgi_Apparatus]

2. GDP Golgi transport via proton anitport
   H [cytosol] + GDP [Golgi_Apparatus] <-> GDP [cytosol] + H [Golgi_Apparatus]

3. phosphatidylethanolamine Golgi transport yeast specific
   phosphatidylethanolamine yeast specific [cytosol] <-> phosphatidylethanolamine yeast specific [Golgi_Apparatus]

4. phosphatidylserine Golgi transport yeast specific
   phosphatidylserine yeast specific [cytosol] <-> phosphatidylserine yeast specific [Golgi_Apparatus]